435590.9.PATRIC.KEGGprot.bhi (csbl/cdifficile_diet_interactions): Nitrotoluene degradation
Organism: an organism or community that the file does not name
3 reactions and 1 gene.
The model file names no subsystems; reactions are grouped by the subsystem or pathway that their identifiers have in BiGG, VMH, KEGG or MetaCyc, so a group may be only a fragment of its pathway.
The model names genes by KEGG entries, such as poi:BOP93_21200. These are probably homologs, not this organism's own genes.

1. rxn07804, EC 1.-.-.-
   Trinitrotoluene + 2 NADPH + 2 H+ <=> 4-Hydroxylamino-2,6-dinitrotoluene + H2O + 2 NADP  (cytosol)
   Genes: poi:BOP93_21200

2. rxn07807, EC 1.-.-.-
   2 NADH + 2 H+ + Trinitrotoluene <=> H2O + 2 NAD + 4-Hydroxylamino-2,6-dinitrotoluene  (cytosol)
   Genes: poi:BOP93_21200

3. rxn07832, EC 1.-.-.-
   2 NADH + 2 H+ + Trinitrotoluene <=> 2-Hydroxylamino-4,6-dinitrotoluene + H2O + 2 NAD  (cytosol)
   Genes: poi:BOP93_21200